Reactions with no subsystem in an organism or community that the file does not name (part 1 of 2)
Subsystem of Bifidobacterium_18 (cgj-tang/MAMBO_MCMC_run), a genome-scale metabolic model of an organism or community that the file does not name. It holds 273 reactions and 207 genes.

1. Lysophospholipase L2 (2-acylglycerophosphoglycerol, n-C18:1) (rxn08851_c0), EC 3.1.1.5
   H2O + 2-Acyl-sn-glycero-3-phosphoglycerol octadec-11-enoyl <=> H+ + Glycerophosphoglycerol + octadecenoate  (cytosol_0)
   Genes: kb|g.3517.peg.1340

2. Lysophospholipase L1 (2-acylglycerophosphoglycerol, n-C16:1) (periplasm) (rxn08814_c0), EC 3.1.1.5
   H2O + 1-Acyl-sn-glycero-3-phosphoglycerol hexadec-9-enoyl <=> H+ + Glycerophosphoglycerol + hexadecenoate  (cytosol_0)
   Genes: kb|g.3517.peg.1340

3. Lysophospholipase L1 (2-acylglycerophosphoglycerol, n-C18:1) (periplasm) (rxn08816_c0), EC 3.1.1.5
   H2O + 1-Acyl-sn-glycero-3-phosphoglycerol octadec-11-enoyl <=> H+ + Glycerophosphoglycerol + octadecenoate  (cytosol_0)
   Genes: kb|g.3517.peg.1340

4. Lysophospholipase L1 (2-acylglycerophosphoglycerol, n-C14:1) (periplasm) (rxn08812_c0), EC 3.1.1.5
   H2O + 1-Acyl-sn-glycero-3-phosphoglycerol tetradec-7-enoyl <=> H+ + Glycerophosphoglycerol + tetradecenoate  (cytosol_0)
   Genes: kb|g.3517.peg.1340

5. Glycerophosphodiester phosphodiesterase (Glycerophosphoglycerol) (rxn08669_c0), EC 3.1.4.46
   H2O + Glycerophosphoglycerol <=> Glycerol-3-phosphate + Glycerol  (cytosol_0)
   Genes: kb|g.3517.peg.1725

6. Lysophospholipase L1 (2-acylglycerophosphotidate, n-C16:1) (periplasm) (rxn08800_c0), EC 3.1.1.5
   H2O + 1-hexadec-9-enoyl-sn-glycerol 3-phosphate <=> H+ + Glycerol-3-phosphate + hexadecenoate  (cytosol_0)
   Genes: kb|g.3517.peg.1340

7. Lysophospholipase L2 (2-acylglycerophosphotidate, n-C18:1) (rxn08823_c0), EC 3.1.1.5
   H2O + 2-octadec-11-enoyl-sn-glycerol 3-phosphate <=> H+ + Glycerol-3-phosphate + octadecenoate  (cytosol_0)
   Genes: kb|g.3517.peg.1340

8. isoheptadecanoyl-CDPdiacylglycerol:sn-glycerol-3-phosphate 3-phosphatidyltransferase (rxn10259_c0), EC 2.7.8.5
   Glycerol-3-phosphate + CDP-1,2-diisoheptadecanoylglycerol <=> CMP + Diisoheptadecanoylphosphatidylglycerophosphate  (cytosol_0)
   Genes: (kb|g.3517.peg.69) or (kb|g.3517.peg.464) or (kb|g.3517.peg.897)

9. isoheptadecanoyl-Phosphatidylglycerophosphate phosphohydrolase (rxn10265_c0), EC 3.1.3.27
   H2O + Diisoheptadecanoylphosphatidylglycerophosphate => Phosphate + H+ + Diisoheptadecanoylphosphatidylglycerol  (cytosol_0)
   Genes: unknown gene

10. isoheptadecanoyl-cardiolipin synthase (rxn10337_c0)
   2 Diisoheptadecanoylphosphatidylglycerol => Glycerol + Isoheptadecanoylcardiolipin (B. subtilis)  (cytosol_0)
   Genes: unknown gene

11. GramNegativeBiomass auto biomass (biomass0)
   35.5403 H2O + 40.1102 ATP + 0.00309647 NAD + 0.00309647 NADP + 0.00309647 CoA + 0.00309647 FAD + 0.00309647 Pyridoxal phosphate + 0.00309647 S-Adenosyl-L-methionine + 0.219088 L-Glutamate + 0.00309647 Heme + 0.00309647 Mn2+ + 0.50987 Glycine + 0.00309647 Zn2+ + 0.427934 L-Alanine + 0.135407 GTP + 0.285438 L-Lysine + 0.200831 L-Aspartate + 0.00309647 GSH + 0.00309647 Sulfate + 0.246697 L-Arginine + 0.0841036 CTP + 0.219088 L-Glutamine + 0.179456 L-Serine + 0.00309647 TPP + 0.00309647 Cu2+ + 0.127801 L-Methionine + 0.0908319 UTP + 0.00309647 Ca2+ + 0.0472019 L-Tryptophan + 0.154519 L-Phenylalanine + 0.120677 L-Tyrosine + 0.0761465 L-Cysteine + 0.00309647 Tetrahydrofolate + 0.00309647 Cl- + 0.375389 L-Leucine + 0.0133963 dATP + 0.00309647 Putrescine + 0.0792636 L-Histidine + 0.184355 L-Proline + 0.200831 L-Asparagine + 0.00309647 Co2+ + 0.352233 L-Valine + 0.211073 L-Threonine + 0.00309647 Calomide + 0.00309647 10-Formyltetrahydrofolate + 0.00309647 K+ + 0.00309647 Riboflavin + 0.0186423 dGTP + 0.00309647 Mg + 0.00309647 Spermidine + 0.241799 L-Isoleucine + 0.00309647 5-Methyltetrahydrofolate + 0.0186423 dCTP + 0.0133963 TTP + 0.00309647 Siroheme + 0.0250106 Bactoprenyl diphosphate + 0.00309647 Fe2+ + 0.00309647 fe3 + 0.00309647 ACP + 0.00309647 2-Demethylmenaquinone 8 + 0.0250106 core oligosaccharide lipid A + 0.00309647 Menaquinone 8 + 0.010648 phosphatidylethanolamine dioctadecanoyl + 0.010648 Phosphatidylglycerol dioctadecanoyl + 0.00309647 Ubiquinone-8 + 0.0250106 Peptidoglycan polymer (n subunits) + 0.010648 Diisoheptadecanoylphosphatidylethanolamine + 0.010648 Dianteisoheptadecanoylphosphatidylethanolamine + 0.010648 Diisoheptadecanoylphosphatidylglycerol + 0.010648 Dianteisoheptadecanoylphosphatidylglycerol + 0.010648 Stearoylcardiolipin (B. subtilis) + 0.010648 Isoheptadecanoylcardiolipin (B. subtilis) + 0.010648 Anteisoheptadecanoylcardiolipin (B. subtilis) + Protein biosynthesis + DNA replication + RNA transcription => 40 ADP + 39.9969 Phosphate + 0.484595 PPi + 40 H+ + 0.00309647 Dimethylbenzimidazole + 0.00309647 Cobinamide + Biomass + 0.00309647 apo-ACP + 0.0250106 Peptidoglycan polymer (n-1 subunits)  (cytosol_0)

12. Peptidoglycan subunit synthesis (rxn10199_c0)
   Undecaprenyl-diphospho-N-acetylmuramoyl--N-acetylglucosamine-L-ala-D-glu-meso-2-6-diaminopimeloyl-D-ala-D-ala + Peptidoglycan polymer (n-1 subunits) <=> Bactoprenyl diphosphate + Peptidoglycan polymer (n subunits)  (cytosol_0)
   Genes: (kb|g.3517.peg.1926) or (kb|g.3517.peg.2228)

13. Teichoic acid (glucose substituted) export (rxn10195_c0), EC 3.6.3.40
   Prenol-45n teichoic acid-glucose substituted + Peptidoglycan polymer (n-1 subunits) <=> Undecaprenylphosphate + glycerol teichoic acid (n=45), linked, glucose substituted  (cytosol_0)
   Genes: ((kb|g.3517.peg.1124) or (kb|g.3517.peg.680)) and unknown gene

14. Teichoic acid (unsubstituted) export (rxn10194_c0), EC 3.6.3.40
   Prenol-45n teichoic acid + Peptidoglycan polymer (n-1 subunits) <=> Undecaprenylphosphate + glycerol teichoic acid (n=45), linked, unsubstituted  (cytosol_0)
   Genes: ((kb|g.3517.peg.1124) or (kb|g.3517.peg.680)) and unknown gene

15. Teichoic acid (D-alanine substituted) export (rxn10196_c0), EC 3.6.3.40
   Prenol-45n teichoic acid-alanine substituted + Peptidoglycan polymer (n-1 subunits) <=> Undecaprenylphosphate + glycerol teichoic acid (n=45), linked, D-ala substituted  (cytosol_0)
   Genes: ((kb|g.3517.peg.1124) or (kb|g.3517.peg.680)) and unknown gene

16. Lysophospholipase L2 (2-acylglycerophosphotidate, n-C18:0) (rxn08822_c0), EC 3.1.1.5
   H2O + 2-octadecanoyl-sn-glycerol 3-phosphate <=> H+ + Glycerol-3-phosphate + ocdca  (cytosol_0)
   Genes: kb|g.3517.peg.1340

17. Phosphatidylglycerol synthase (n-C16:0) (rxn09111_c0), EC 2.7.8.5
   Glycerol-3-phosphate + CDP-1,2-dihexadecanoylglycerol <=> CMP + Phosphatidylglycerophosphate dihexadecanoyl  (cytosol_0)
   Genes: (kb|g.3517.peg.69) or (kb|g.3517.peg.464) or (kb|g.3517.peg.897)

18. anteisopentadecanoyl-CDPdiacylglycerol:sn-glycerol-3-phosphate 3-phosphatidyltransferase (rxn10263_c0), EC 2.7.8.5
   Glycerol-3-phosphate + CDP-1,2-dianteisopentadecanoylglycerol <=> CMP + Dianteisopentadecanoylphosphatidylglycerophosphate  (cytosol_0)
   Genes: (kb|g.3517.peg.69) or (kb|g.3517.peg.464) or (kb|g.3517.peg.897)

19. Phosphatidylglycerol synthase (n-C18:1) (rxn09114_c0), EC 2.7.8.5
   Glycerol-3-phosphate + CDP-1,2-dioctadec-11-enoylglycerol <=> CMP + Phosphatidylglycerophosphate dioctadec-11-enoyl  (cytosol_0)
   Genes: (kb|g.3517.peg.69) or (kb|g.3517.peg.464) or (kb|g.3517.peg.897)

20. Lysophospholipase L2 (2-acylglycerophosphotidate, n-C12:0) (rxn08817_c0), EC 3.1.1.5
   H2O + 2-dodecanoyl-sn-glycerol 3-phosphate <=> H+ + Glycerol-3-phosphate + ddca  (cytosol_0)
   Genes: kb|g.3517.peg.1340

21. Lysophospholipase L1 (2-acylglycerophosphotidate, n-C16:0) (periplasm) (rxn08799_c0), EC 3.1.1.5
   H2O + 1-hexadecanoyl-sn-glycerol 3-phosphate <=> H+ + Glycerol-3-phosphate + Palmitate  (cytosol_0)
   Genes: kb|g.3517.peg.1340

22. Lysophospholipase L2 (2-acylglycerophosphotidate, n-C16:1) (rxn08821_c0), EC 3.1.1.5
   H2O + 2-hexadec-9-enoyl-sn-glycerol 3-phosphate <=> H+ + Glycerol-3-phosphate + hexadecenoate  (cytosol_0)
   Genes: kb|g.3517.peg.1340

23. Lysophospholipase L1 (2-acylglycerophosphotidate, n-C18:1) (periplasm) (rxn08802_c0), EC 3.1.1.5
   H2O + 1-octadec-11-enoyl-sn-glycerol 3-phosphate <=> H+ + Glycerol-3-phosphate + octadecenoate  (cytosol_0)
   Genes: kb|g.3517.peg.1340

24. Phosphatidylglycerol synthase (n-C14:1) (rxn09110_c0), EC 2.7.8.5
   Glycerol-3-phosphate + CDP-1,2-ditetradec-7-enoylglycerol <=> CMP + Phosphatidylglycerophosphate ditetradec-7-enoyl  (cytosol_0)
   Genes: (kb|g.3517.peg.69) or (kb|g.3517.peg.464) or (kb|g.3517.peg.897)

25. Phosphatidylglycerol synthase (n-C18:0) (rxn09113_c0), EC 2.7.8.5
   Glycerol-3-phosphate + CDP-1,2-dioctadecanoylglycerol <=> CMP + Phosphatidylglycerophosphate dioctadecanoyl  (cytosol_0)
   Genes: (kb|g.3517.peg.69) or (kb|g.3517.peg.464) or (kb|g.3517.peg.897)

26. Lysophospholipase L2 (2-acylglycerophosphotidate, n-C14:0) (rxn08818_c0), EC 3.1.1.5
   H2O + 2-tetradecanoyl-sn-glycerol 3-phosphate <=> H+ + Glycerol-3-phosphate + Myristic acid  (cytosol_0)
   Genes: kb|g.3517.peg.1340

27. isohexadecanoyl-CDPdiacylglycerol:sn-glycerol-3-phosphate 3-phosphatidyltransferase (rxn10264_c0), EC 2.7.8.5
   Glycerol-3-phosphate + CDP-1,2-diisohexadecanoylglycerol <=> CMP + Diisohexadecanoylphosphatidylglycerophosphate  (cytosol_0)
   Genes: (kb|g.3517.peg.69) or (kb|g.3517.peg.464) or (kb|g.3517.peg.897)

28. Phosphatidylglycerol synthase (n-C12:0) (rxn09108_c0), EC 2.7.8.5
   Glycerol-3-phosphate + CDP-1,2-didodecanoylglycerol <=> CMP + Phosphatidylglycerophosphate didodecanoyl  (cytosol_0)
   Genes: (kb|g.3517.peg.69) or (kb|g.3517.peg.464) or (kb|g.3517.peg.897)

29. isotetradecanoyl-CDPdiacylglycerol:sn-glycerol-3-phosphate 3-phosphatidyltransferase (rxn10261_c0), EC 2.7.8.5
   Glycerol-3-phosphate + CDP-1,2-diisotetradecanoylglycerol <=> CMP + Diisotetradecanoylphosphatidylglycerophosphate  (cytosol_0)
   Genes: (kb|g.3517.peg.69) or (kb|g.3517.peg.464) or (kb|g.3517.peg.897)

30. Lysophospholipase L1 (2-acylglycerophosphotidate, n-C12:0) (periplasm) (rxn08796_c0), EC 3.1.1.5
   H2O + 1-dodecanoyl-sn-glycerol 3-phosphate <=> H+ + Glycerol-3-phosphate + ddca  (cytosol_0)
   Genes: kb|g.3517.peg.1340

31. Lysophospholipase L1 (2-acylglycerophosphotidate, n-C18:0) (periplasm) (rxn08801_c0), EC 3.1.1.5
   H2O + 1-octadecanoyl-sn-glycerol 3-phosphate <=> H+ + Glycerol-3-phosphate + ocdca  (cytosol_0)
   Genes: kb|g.3517.peg.1340

32. Lysophospholipase L2 (2-acylglycerophosphotidate, n-C16:0) (rxn08820_c0), EC 3.1.1.5
   H2O + 2-hexadecanoyl-sn-glycerol 3-phosphate <=> H+ + Glycerol-3-phosphate + Palmitate  (cytosol_0)
   Genes: kb|g.3517.peg.1340

33. Phosphatidylglycerol synthase (n-C16:1) (rxn09112_c0), EC 2.7.8.5
   Glycerol-3-phosphate + CDP-1,2-dihexadec-9-enoylglycerol <=> CMP + Phosphatidylglycerophosphate dihexadec-9-enoyl  (cytosol_0)
   Genes: (kb|g.3517.peg.69) or (kb|g.3517.peg.464) or (kb|g.3517.peg.897)

34. Phosphatidylglycerol synthase (n-C14:0) (rxn09109_c0), EC 2.7.8.5
   Glycerol-3-phosphate + CDP-1,2-ditetradecanoylglycerol <=> CMP + Phosphatidylglycerophosphate ditetradecanoyl  (cytosol_0)
   Genes: (kb|g.3517.peg.69) or (kb|g.3517.peg.464) or (kb|g.3517.peg.897)

35. Lysophospholipase L1 (2-acylglycerophosphotidate, n-C14:0) (periplasm) (rxn08797_c0), EC 3.1.1.5
   H2O + 1-tetradecanoyl-sn-glycerol 3-phosphate <=> H+ + Glycerol-3-phosphate + Myristic acid  (cytosol_0)
   Genes: kb|g.3517.peg.1340

36. isopentadecanoyl-CDPdiacylglycerol:sn-glycerol-3-phosphate 3-phosphatidyltransferase (rxn10262_c0), EC 2.7.8.5
   Glycerol-3-phosphate + CDP-1,2-diisopentadecanoylglycerol <=> CMP + Diisopentadecanoylphosphatidylglycerophosphate  (cytosol_0)
   Genes: (kb|g.3517.peg.69) or (kb|g.3517.peg.464) or (kb|g.3517.peg.897)

37. anteisoheptadecanoyl-CDPdiacylglycerol:sn-glycerol-3-phosphate 3-phosphatidyltransferase (rxn10260_c0), EC 2.7.8.5
   Glycerol-3-phosphate + CDP-1,2-dianteisoheptadecanoylglycerol <=> CMP + Dianteisoheptadecanoylphosphatidylglycerophosphate  (cytosol_0)
   Genes: (kb|g.3517.peg.69) or (kb|g.3517.peg.464) or (kb|g.3517.peg.897)

38. anteisoheptadecanoyl-Phosphatidylglycerophosphate phosphohydrolase (rxn10266_c0), EC 3.1.3.27
   H2O + Dianteisoheptadecanoylphosphatidylglycerophosphate => Phosphate + H+ + Dianteisoheptadecanoylphosphatidylglycerol  (cytosol_0)
   Genes: unknown gene

39. anteisoheptadecanoyl-cardiolipin synthase (rxn10338_c0)
   2 Dianteisoheptadecanoylphosphatidylglycerol => Glycerol + Anteisoheptadecanoylcardiolipin (B. subtilis)  (cytosol_0)
   Genes: unknown gene

40. anteisoheptadecanoyl-glycerol-3-phosphate O-acyltransferase (rxn10206_c0), EC 2.3.1.15
   Glycerol-3-phosphate + fa12coa => CoA + 1-anteisoheptadecanoyl-sn-glycerol 3-phosphate  (cytosol_0)
   Genes: unknown gene

41. anteisoheptadecanoyl-1-acylglycerol-3-phosphate O-acyltransferase (rxn10215_c0), EC 2.3.1.51
   fa12coa + 1-anteisoheptadecanoyl-sn-glycerol 3-phosphate => CoA + 1,2-dianteisoheptadecanoyl-sn-glycerol 3-phosphate  (cytosol_0)
   Genes: (kb|g.3517.peg.255) or (kb|g.3517.peg.1938)

42. anteisoheptadecanoyl-phosphatidate cytidylyltransferase (rxn10221_c0), EC 2.7.7.41
   CTP + 1,2-dianteisoheptadecanoyl-sn-glycerol 3-phosphate <=> PPi + CDP-1,2-dianteisoheptadecanoylglycerol  (cytosol_0)
   Genes: kb|g.3517.peg.812

43. anteisoheptadecanoyl-CDPdiacylglycerol-serine O-phosphatidyltransferase (rxn10227_c0), EC 2.7.8.8
   L-Serine + CDP-1,2-dianteisoheptadecanoylglycerol => CMP + H+ + Dianteisoheptadecanoylphosphatidylserine  (cytosol_0)
   Genes: unknown gene

44. anteisoheptadecanoyl-phosphatidylserine decarboxylase (rxn10233_c0), EC 4.1.1.65
   2 H+ + Dianteisoheptadecanoylphosphatidylserine => CO2 + Dianteisoheptadecanoylphosphatidylethanolamine  (cytosol_0)
   Genes: unknown gene

45. isoheptadecanoyl-glycerol-3-phosphate O-acyltransferase (rxn10205_c0), EC 2.3.1.15
   Glycerol-3-phosphate + fa11coa => CoA + 1-isoheptadecanoyl-sn-glycerol 3-phosphate  (cytosol_0)
   Genes: unknown gene

46. isoheptadecanoyl-1-acylglycerol-3-phosphate O-acyltransferase (rxn10214_c0), EC 2.3.1.51
   fa11coa + 1-isoheptadecanoyl-sn-glycerol 3-phosphate => CoA + 1,2-diisoheptadecanoyl-sn-glycerol 3-phosphate  (cytosol_0)
   Genes: (kb|g.3517.peg.255) or (kb|g.3517.peg.1938)

47. isoheptadecanoyl-phosphatidate cytidylyltransferase (rxn10220_c0), EC 2.7.7.41
   CTP + 1,2-diisoheptadecanoyl-sn-glycerol 3-phosphate <=> PPi + CDP-1,2-diisoheptadecanoylglycerol  (cytosol_0)
   Genes: kb|g.3517.peg.812

48. isoheptadecanoyl-CDPdiacylglycerol-serine O-phosphatidyltransferase (rxn10226_c0), EC 2.7.8.8
   L-Serine + CDP-1,2-diisoheptadecanoylglycerol => CMP + H+ + Diisoheptadecanoylphosphatidylserine  (cytosol_0)
   Genes: unknown gene

49. isoheptadecanoyl-phosphatidylserine decarboxylase (rxn10232_c0), EC 4.1.1.65
   2 H+ + Diisoheptadecanoylphosphatidylserine => CO2 + Diisoheptadecanoylphosphatidylethanolamine  (cytosol_0)
   Genes: unknown gene

50. Lysophospholipase L1 (2-acylglycerophosphoglycerol, n-C14:0) (periplasm) (rxn08811_c0), EC 3.1.1.5
   H2O + 1-Acyl-sn-glycero-3-phosphoglycerol tetradecanoyl <=> H+ + Glycerophosphoglycerol + Myristic acid  (cytosol_0)
   Genes: kb|g.3517.peg.1340

51. Lysophospholipase L1 (2-acylglycerophosphoglycerol, n-C18:0) (periplasm) (rxn08815_c0), EC 3.1.1.5
   H2O + 1-Acyl-sn-glycero-3-phosphoglycerol octadecanoyl <=> H+ + ocdca + Glycerophosphoglycerol  (cytosol_0)
   Genes: kb|g.3517.peg.1340

52. Lysophospholipase L2 (2-acylglycerophosphoglycerol, n-C18:0) (rxn08850_c0), EC 3.1.1.5
   H2O + 2-Acyl-sn-glycero-3-phosphoglycerol octadecanoyl <=> H+ + ocdca + Glycerophosphoglycerol  (cytosol_0)
   Genes: kb|g.3517.peg.1340

53. Lysophospholipase L2 (2-acylglycerophosphoethanolamine, n-C18:0) (rxn08843_c0), EC 3.1.1.5
   H2O + 2-Acyl-sn-glycero-3-phosphoethanolamine (n-C18:0) <=> H+ + Glycerophosphoethanolamine + ocdca  (cytosol_0)
   Genes: kb|g.3517.peg.1340

54. Lysophospholipase L1 (2-acylglycerophosphoethanolamine, n-C16:1) (periplasm) (rxn08807_c0), EC 3.1.1.5
   H2O + 1-Acyl-sn-glycero-3-phosphoethanolamine hexadec-9-enoyl <=> H+ + Glycerophosphoethanolamine + hexadecenoate  (cytosol_0)
   Genes: kb|g.3517.peg.1340

55. Lysophospholipase L1 (2-acylglycerophosphoethanolamine, n-C18:1) (periplasm) (rxn08809_c0), EC 3.1.1.5
   H2O + L-2-Lysophosphatidylethanolamine <=> H+ + Glycerophosphoethanolamine + octadecenoate  (cytosol_0)
   Genes: kb|g.3517.peg.1340

56. Lysophospholipase L2 (2-acylglycerophosphoethanolamine, n-C18:1) (rxn08844_c0), EC 3.1.1.5
   H2O + 2-Acyl-sn-glycero-3-phosphoethanolamine octadec-11-enoyl <=> H+ + Glycerophosphoethanolamine + octadecenoate  (cytosol_0)
   Genes: kb|g.3517.peg.1340

57. Lysophospholipase L1 (2-acylglycerophosphoethanolamine, n-C12:0) (periplasm) (rxn08803_c0), EC 3.1.1.5
   H2O + 1-Acyl-sn-glycero-3-phosphoethanolamine dodecanoyl <=> H+ + Glycerophosphoethanolamine + ddca  (cytosol_0)
   Genes: kb|g.3517.peg.1340

58. Lysophospholipase L1 (2-acylglycerophosphoethanolamine, n-C16:0) (periplasm) (rxn08806_c0), EC 3.1.1.5
   H2O + 1-Acyl-sn-glycero-3-phosphoethanolamine hexadecanoyl <=> H+ + Palmitate + Glycerophosphoethanolamine  (cytosol_0)
   Genes: kb|g.3517.peg.1340

59. Lysophospholipase L2 (2-acylglycerophosphoethanolamine, n-C16:0) (rxn08841_c0), EC 3.1.1.5
   H2O + 2-Acyl-sn-glycero-3-phosphoethanolamine (n-C16:0) <=> H+ + Palmitate + Glycerophosphoethanolamine  (cytosol_0)
   Genes: kb|g.3517.peg.1340

60. Lysophospholipase L2 (2-acylglycerophosphoglycerol, n-C16:0) (rxn08848_c0), EC 3.1.1.5
   H2O + 2-Acyl-sn-glycero-3-phosphoglycerol hexadecanoyl <=> H+ + Palmitate + Glycerophosphoglycerol  (cytosol_0)
   Genes: kb|g.3517.peg.1340

61. Lysophospholipase L1 (2-acylglycerophosphoglycerol, n-C16:0) (periplasm) (rxn08813_c0), EC 3.1.1.5
   H2O + 1-Acyl-sn-glycero-3-phosphoglycerol hexadecanoyl <=> H+ + Palmitate + Glycerophosphoglycerol  (cytosol_0)
   Genes: kb|g.3517.peg.1340

62. Lysophospholipase L1 (2-acylglycerophosphoglycerol, n-C12:0) (periplasm) (rxn08810_c0), EC 3.1.1.5
   H2O + 1-Acyl-sn-glycero-3-phosphoglycerol dodecanoyl <=> H+ + ddca + Glycerophosphoglycerol  (cytosol_0)
   Genes: kb|g.3517.peg.1340

63. Lysophospholipase L2 (2-acylglycerophosphoethanolamine, n-C12:0) (rxn08838_c0), EC 3.1.1.5
   H2O + 2-Acyl-sn-glycero-3-phosphoethanolamine dodecanoyl <=> H+ + Glycerophosphoethanolamine + ddca  (cytosol_0)
   Genes: kb|g.3517.peg.1340

64. Lysophospholipase L2 (2-acylglycerophosphoethanolamine, n-C16:1) (rxn08842_c0), EC 3.1.1.5
   H2O + 2-Acyl-sn-glycero-3-phosphoethanolamine hexadec-9-enoyl <=> H+ + Glycerophosphoethanolamine + hexadecenoate  (cytosol_0)
   Genes: kb|g.3517.peg.1340

65. Lysophospholipase L1 (2-acylglycerophosphoethanolamine, n-C14:1) (periplasm) (rxn08805_c0), EC 3.1.1.5
   H2O + 1-Acyl-sn-glycero-3-phosphoethanolamine tetradec-7-enoyl <=> H+ + Glycerophosphoethanolamine + tetradecenoate  (cytosol_0)
   Genes: kb|g.3517.peg.1340

66. Lysophospholipase L1 (2-acylglycerophosphoethanolamine, n-C14:0) (periplasm) (rxn08804_c0), EC 3.1.1.5
   H2O + 1-Acyl-sn-glycero-3-phosphoethanolamine tetradecanoyl <=> H+ + Glycerophosphoethanolamine + Myristic acid  (cytosol_0)
   Genes: kb|g.3517.peg.1340

67. Lysophospholipase L2 (2-acylglycerophosphoethanolamine, n-C14:0) (rxn08839_c0), EC 3.1.1.5
   H2O + 2-Acyl-sn-glycero-3-phosphoethanolamine tetradecanoyl <=> H+ + Glycerophosphoethanolamine + Myristic acid  (cytosol_0)
   Genes: kb|g.3517.peg.1340

68. Lysophospholipase L2 (2-acylglycerophosphoglycerol, n-C14:0) (rxn08846_c0), EC 3.1.1.5
   H2O + 2-Acyl-sn-glycero-3-phosphoglycerol tetradecanoyl <=> H+ + Glycerophosphoglycerol + Myristic acid  (cytosol_0)
   Genes: kb|g.3517.peg.1340

69. Lysophospholipase L2 (2-acylglycerophosphoglycerol, n-C12:0) (rxn08845_c0), EC 3.1.1.5
   H2O + 2-Acyl-sn-glycero-3-phosphoglycerol dodecanoyl <=> H+ + ddca + Glycerophosphoglycerol  (cytosol_0)
   Genes: kb|g.3517.peg.1340

70. Lysophospholipase L2 (2-acylglycerophosphoglycerol, n-C16:1) (rxn08849_c0), EC 3.1.1.5
   H2O + 2-Acyl-sn-glycero-3-phosphoglycerol hexadec-9-enoyl <=> H+ + Glycerophosphoglycerol + hexadecenoate  (cytosol_0)
   Genes: kb|g.3517.peg.1340

71. fatty-acid--CoA ligase (hexadecenoate), peroxisomal (rxn09450_c0)
   ATP + CoA + H+ + hexadecenoate => PPi + AMP + Hexadecenoyl-CoA  (cytosol_0)
   Genes: (kb|g.3517.peg.910) or (kb|g.3517.peg.2126) or (kb|g.3517.peg.5) or (kb|g.3517.peg.272) or (kb|g.3517.peg.598)

72. fatty-acid--CoA ligase (octadecenoate) (rxn09448_c0)
   ATP + CoA + H+ + octadecenoate => PPi + AMP + Octadecenoyl-CoA  (cytosol_0)
   Genes: (kb|g.3517.peg.910) or (kb|g.3517.peg.2126) or (kb|g.3517.peg.5) or (kb|g.3517.peg.272) or (kb|g.3517.peg.598)

73. Phospholipase A2 (phosphatidylglycerol, n-C18:0) (periplasm) (rxn09163_c0), EC 3.1.1.4
   H+ + ocdca + 1-Acyl-sn-glycero-3-phosphoglycerol octadecanoyl => H2O + Phosphatidylglycerol dioctadecanoyl  (cytosol_0)
   Genes: unknown gene

74. stearoyl-cardiolipin synthase (rxn10336_c0)
   2 Phosphatidylglycerol dioctadecanoyl => Glycerol + Stearoylcardiolipin (B. subtilis)  (cytosol_0)
   Genes: unknown gene

75. Phospholipase A1 (phosphatidylethanolamine, n-C18:0) (periplasm) (rxn09135_c0), EC 3.1.1.32
   H+ + ocdca + 2-Acyl-sn-glycero-3-phosphoethanolamine (n-C18:0) => H2O + phosphatidylethanolamine dioctadecanoyl  (cytosol_0)
   Genes: unknown gene

76. aminopeptidase (rxn12636_c0)
   H2O + H+ + met-L-ala-L <=> L-Alanine + L-Methionine  (cytosol_0)
   Genes: (kb|g.3517.peg.588) or (kb|g.3517.peg.690)

77. aminopeptidase (rxn12644_c0)
   H2O + ala-L-Thr-L <=> L-Alanine + L-Threonine  (cytosol_0)
   Genes: (kb|g.3517.peg.690) or (kb|g.3517.peg.588)

78. aminopeptidase (rxn12640_c0)
   H2O + ala-L-glu-L <=> L-Glutamate + L-Alanine  (cytosol_0)
   Genes: (kb|g.3517.peg.690) or (kb|g.3517.peg.588)

79. aminopeptidase (rxn12634_c0)
   H2O + gly-glu-L <=> L-Glutamate + Glycine  (cytosol_0)
   Genes: (kb|g.3517.peg.690) or (kb|g.3517.peg.588)

80. 4-Hydroxy-L-glutamate:2-oxoglutarate aminotransferase (rxn02339_c0), EC 2.6.1.23
   2-Oxoglutarate + 4-Hydroxy-L-glutamate <=> L-Glutamate + 4-Hydroxy-2-oxoglutarate  (cytosol_0)
   Genes: (kb|g.3517.peg.1416) or (kb|g.3517.peg.614) or (kb|g.3517.peg.1565) or (kb|g.3517.peg.1239) or (kb|g.3517.peg.1702) or (kb|g.3517.peg.303) or (kb|g.3517.peg.1474)

81. 10-Formyltetrahydrofolate:L-glutamate ligase (ADP-forming) (rxn01210_c0), EC 6.3.2.12, 6.3.2.17
   ATP + L-Glutamate + 10-Formyltetrahydrofolate => ADP + Phosphate + H+ + 10-Formyl-THF-L-glutamate  (cytosol_0)
   Genes: (kb|g.3517.peg.484) and (kb|g.3517.peg.484)

82. aminopeptidase (rxn12637_c0), EC 3.4.13.18
   H2O + gly-asp-L <=> Glycine + L-Aspartate  (cytosol_0)
   Genes: (kb|g.3517.peg.690) or (kb|g.3517.peg.588)

83. Gly-Cys aminopeptidase (rxn12844_c0), EC 3.4.11.2
   H2O + Gly-Cys <=> Glycine + L-Cysteine  (cytosol_0)
   Genes: (kb|g.3517.peg.690) or (kb|g.3517.peg.588)

84. aminopeptidase (rxn12645_c0)
   H2O + gly-asn-L <=> Glycine + L-Asparagine  (cytosol_0)
   Genes: (kb|g.3517.peg.690) or (kb|g.3517.peg.588)

85. Gly-Leu aminopeptidase (rxn12845_c0), EC 3.4.11.2
   H2O + Gly-Leu <=> Glycine + L-Leucine  (cytosol_0)
   Genes: (kb|g.3517.peg.690) or (kb|g.3517.peg.588)

86. aminopeptidase (rxn12641_c0), EC 3.4.13.18
   H2O + L-alanylglycine <=> Glycine + L-Alanine  (cytosol_0)
   Genes: (kb|g.3517.peg.690) or (kb|g.3517.peg.588)

87. aminopeptidase (rxn12646_c0), EC 3.4.13.18
   H2O + Gly-Gln <=> Glycine + L-Glutamine  (cytosol_0)
   Genes: (kb|g.3517.peg.690) or (kb|g.3517.peg.588)

88. Gly-Phe aminopeptidase (rxn12846_c0), EC 3.4.11.2
   H2O + Gly-Phe <=> Glycine + L-Phenylalanine  (cytosol_0)
   Genes: (kb|g.3517.peg.690) or (kb|g.3517.peg.588)

89. Gly-Try aminopeptidase (rxn12847_c0), EC 3.4.11.2
   H2O + Gly-Tyr <=> Glycine + L-Tyrosine  (cytosol_0)
   Genes: (kb|g.3517.peg.690) or (kb|g.3517.peg.588)

90. aminopeptidase (rxn12635_c0), EC 3.4.13.18
   H2O + Gly-Met <=> Glycine + L-Methionine  (cytosol_0)
   Genes: (kb|g.3517.peg.690) or (kb|g.3517.peg.588)

91. thiazole phosphate synthesis (rxn09310_c0)
   ATP + L-Tyrosine + L-Cysteine + 1-deoxy-D-xylulose5-phosphate => H2O + CO2 + PPi + AMP + L-Alanine + 4-Methyl-5--2-phosphoethyl-thiazole + 4-Hydroxy-benzylalcohol  (cytosol_0)
   Genes: (kb|g.3517.peg.1445) and (kb|g.3517.peg.1770) and unknown genes and (kb|g.3517.peg.1125)

92. aminopeptidase (rxn12633_c0), EC 3.4.13.18
   H2O + ala-L-asp-L <=> L-Alanine + L-Aspartate  (cytosol_0)
   Genes: (kb|g.3517.peg.690) or (kb|g.3517.peg.588)

93. aminopeptidase (rxn12642_c0), EC 3.4.13.18
   H2O + Ala-His <=> L-Alanine + L-Histidine  (cytosol_0)
   Genes: (kb|g.3517.peg.690) or (kb|g.3517.peg.588)

94. aminopeptidase (rxn12639_c0), EC 3.4.13.18
   H2O + Ala-Gln <=> L-Alanine + L-Glutamine  (cytosol_0)
   Genes: (kb|g.3517.peg.690) or (kb|g.3517.peg.588)

95. Lactose galactohydrolase (rxn00816_c0), EC 3.2.1.108, 3.2.1.23
   H2O + LACT <=> D-Glucose + Galactose  (cytosol_0)
   Genes: (kb|g.3517.peg.868) or (kb|g.3517.peg.339) or (kb|g.3517.peg.1627) or (kb|g.3517.peg.2102) or (kb|g.3517.peg.1784) or (kb|g.3517.peg.20) or (kb|g.3517.peg.2205) or (kb|g.3517.peg.2170)

96. Maltodextrin glucosidase (maltopentaose) (rxn08934_c0)
   H2O + Maltopentaose <=> D-Glucose + Maltotetraose  (cytosol_0)
   Genes: kb|g.3517.peg.1130

97. Maltodextrin glucosidase (maltohexaose) (rxn08935_c0)
   H2O + Maltohexaose <=> D-Glucose + Maltopentaose  (cytosol_0)
   Genes: kb|g.3517.peg.1130

98. Amylomaltase (maltohexaose) (rxn08129_c0), EC 2.4.1.25
   Maltose + Maltohexaose <=> D-Glucose + Maltoheptaose  (cytosol_0)
   Genes: (kb|g.3517.peg.1434) or (kb|g.3517.peg.1118)

99. beta-glucosidase (methyl-alpha-D-glucoside) (rxn09978_c0), EC 3.2.1.21
   H2O + alpha-Methyl-D-glucoside <=> D-Glucose + Methanol  (cytosol_0)
   Genes: (kb|g.3517.peg.1464) or (kb|g.3517.peg.1754) or (kb|g.3517.peg.259) or (kb|g.3517.peg.1392) or (kb|g.3517.peg.175) or (kb|g.3517.peg.268) or (kb|g.3517.peg.1635) or (kb|g.3517.peg.762) or (kb|g.3517.peg.2137) or (kb|g.3517.peg.1307) or (kb|g.3517.peg.1359) or (kb|g.3517.peg.1374) or (kb|g.3517.peg.1867) or (kb|g.3517.peg.828)

100. xylose isomerase (rxn00223_c0), EC 5.3.1.5
   D-Glucose <=> D-Fructose  (cytosol_0)
   Genes: kb|g.3517.peg.547

101. ATP:D-fructose 6-phosphotransferase (rxn00547_c0), EC 2.7.1.1, 2.7.1.4
   ATP + D-Fructose <=> ADP + D-fructose-6-phosphate  (cytosol_0)
   Genes: (kb|g.3517.peg.991) or (kb|g.3517.peg.293)

102. D-Glucose-6-phosphate ketol-isomerase (rxn00558_c0), EC 5.3.1.9
   D-glucose-6-phosphate <=> D-fructose-6-phosphate  (cytosol_0)
   Genes: kb|g.3517.peg.1741

103. D-Mannose-6-phosphate ketol-isomerase (rxn00559_c0), EC 5.3.1.8
   D-mannose-6-phosphate <=> D-fructose-6-phosphate  (cytosol_0)
   Genes: kb|g.3517.peg.143

104. Maltodextrin glucosidase (maltoheptaose) (rxn08936_c0)
   H2O + Maltoheptaose <=> D-Glucose + Maltohexaose  (cytosol_0)
   Genes: kb|g.3517.peg.1130

105. beta-glucosidase (rxn09979_c0), EC 3.2.1.21
   H2O + beta-Methylglucoside <=> D-Glucose + Methanol  (cytosol_0)
   Genes: (kb|g.3517.peg.1464) or (kb|g.3517.peg.1754) or (kb|g.3517.peg.259) or (kb|g.3517.peg.1392) or (kb|g.3517.peg.175) or (kb|g.3517.peg.268) or (kb|g.3517.peg.1635) or (kb|g.3517.peg.762) or (kb|g.3517.peg.2137) or (kb|g.3517.peg.1307) or (kb|g.3517.peg.1359) or (kb|g.3517.peg.1374) or (kb|g.3517.peg.1867) or (kb|g.3517.peg.828)

106. Maltodextrin glucosidase (maltotetraose) (rxn08933_c0)
   H2O + Maltotetraose <=> D-Glucose + Amylotriose  (cytosol_0)
   Genes: kb|g.3517.peg.1130

107. 10-methyl-3-oxo-undecanoyl-ACP:NADP+ oxidoreductase (rxn05422_c0), EC 1.1.1.0
   NADPH + H+ + 10-methyl-3-oxo-undecanoyl-ACP <=> NADP + 10-methyl-3-hydroxy-undecanoyl-ACP  (cytosol_0)
   Genes: kb|g.3517.peg.180

108. NCAIR synthetase and NCAIR mutase (rxn05229_c0)
   ATP + H2CO3 + AIR => ADP + Phosphate + H+ + 5'-Phosphoribosyl-4-carboxy-5-aminoimidazole  (cytosol_0)
   Genes: (kb|g.3517.peg.1525) and (kb|g.3517.peg.1236)

109. NAD kinase (dTTP) (rxn10060_c0), EC 2.7.1.23
   NAD + TTP <=> NADP + dTDP  (cytosol_0)
   Genes: kb|g.3517.peg.925

110. myristoyl-lipoteichoic acid synthesis (n=24), linked, N-acetylglucosamine substituted (rxn10308_c0), EC 2.7.8.-
   24 UDP-N-acetylglucosamine + Myristoyllipoteichoic acid (n=24), linked, unsubstituted <=> 24 UDP + Myristoyllipoteichoic acid (n=24), linked, N-acetyl-D-glucosamine  (cytosol_0)
   Genes: kb|g.3517.peg.875

111. Lysophospholipase L2 (2-acylglycerophosphoethanolamine, n-C14:1) (rxn08840_c0), EC 3.1.1.5
   H2O + 2-Acyl-sn-glycero-3-phosphoethanolamine tetradec-7-enoyl => H+ + Glycerophosphoethanolamine + tetradecenoate  (cytosol_0)
   Genes: kb|g.3517.peg.1340

112. FACOAL150(ISO) (rxn05249_c0), EC 6.2.1.3
   ATP + CoA + H+ + fa3 => PPi + AMP + fa3coa  (cytosol_0)
   Genes: (kb|g.3517.peg.910) or (kb|g.3517.peg.2126) or (kb|g.3517.peg.5) or (kb|g.3517.peg.272) or (kb|g.3517.peg.598)

113. isopentadecanoyl-1-acylglycerol-3-phosphate O-acyltransferase (rxn10217_c0), EC 2.3.1.51
   fa3coa + 1-isopentadecanoyl-sn-glycerol 3-phosphate => CoA + 1,2-diisopentadecanoyl-sn-glycerol 3-phosphate  (cytosol_0)
   Genes: (kb|g.3517.peg.255) or (kb|g.3517.peg.1938)

114. isopentadecanoyl-phosphatidate cytidylyltransferase (rxn10223_c0), EC 2.7.7.41
   CTP + 1,2-diisopentadecanoyl-sn-glycerol 3-phosphate <=> PPi + CDP-1,2-diisopentadecanoylglycerol  (cytosol_0)
   Genes: kb|g.3517.peg.812

115. Undecaprenyl-diphospho-N-acetylmuramoyl-(N-acetylglucosamine)- (rxn03409_c0), EC 6.3.1.2
   ATP + NH3 + Undecaprenyl-diphospho-N-acetylmuramoyl--N-acetylglucosamine-L-ala-D-glu-meso-2-6-diaminopimeloyl-D-ala-D-ala => ADP + Phosphate + H+ + Undecaprenyl-diphospho-N-acetylmuramoyl-(N-acetylglucosamine)-L-alanyl-D-glutaminyl-meso-2,6-diaminopimeloyl-D-alanyl-D-alanine  (cytosol_0)
   Genes: (kb|g.3517.peg.164) or (kb|g.3517.peg.895)

116. Protein biosynthesis (rxn13782_c0)
   => Protein biosynthesis  (cytosol_0)
   Genes: (kb|g.3517.peg.1520) and (kb|g.3517.peg.1924) and (kb|g.3517.peg.1572) and (kb|g.3517.peg.1395) and (kb|g.3517.peg.1734) and (kb|g.3517.peg.1156) and (kb|g.3517.peg.1140) and (kb|g.3517.peg.1150) and (kb|g.3517.peg.1887) and (kb|g.3517.peg.1579) and unknown gene and (kb|g.3517.peg.27) and (kb|g.3517.peg.344) and (kb|g.3517.peg.1577) and (kb|g.3517.peg.611) and (kb|g.3517.peg.1204) and (kb|g.3517.peg.1208) and (kb|g.3517.peg.1544) and (kb|g.3517.peg.951) and (kb|g.3517.peg.511) and unknown gene and (kb|g.3517.peg.1585) and (kb|g.3517.peg.112) and (kb|g.3517.peg.1505) and (kb|g.3517.peg.522) and (kb|g.3517.peg.140) and (kb|g.3517.peg.1922) and (kb|g.3517.peg.1173) and (kb|g.3517.peg.1720) and (kb|g.3517.peg.1815) and (kb|g.3517.peg.1811) and (kb|g.3517.peg.1563) and (kb|g.3517.peg.1971) and (kb|g.3517.peg.1190) and ((kb|g.3517.peg.1164) or (kb|g.3517.peg.2219)) and (kb|g.3517.peg.251) and (kb|g.3517.peg.364) and ((kb|g.3517.peg.1279) or (kb|g.3517.peg.1640)) and (kb|g.3517.peg.1944) and (kb|g.3517.peg.1884) and (kb|g.3517.peg.1868) and (kb|g.3517.peg.63) and unknown gene and (kb|g.3517.peg.1918) and (kb|g.3517.peg.1652) and (kb|g.3517.peg.1532) and (kb|g.3517.peg.99) and (kb|g.3517.peg.1814) and (kb|g.3517.peg.2091) and (kb|g.3517.peg.1165) and (kb|g.3517.peg.1666) and (kb|g.3517.peg.1008) and (kb|g.3517.peg.1683) and (kb|g.3517.peg.1846) and (kb|g.3517.peg.1006) and (kb|g.3517.peg.579) and (kb|g.3517.peg.1131) and (kb|g.3517.peg.1399) and (kb|g.3517.peg.1746) and (kb|g.3517.peg.1135) and ((kb|g.3517.peg.2143) or (kb|g.3517.peg.1292)) and (kb|g.3517.peg.1732) and (kb|g.3517.peg.1755) and (kb|g.3517.peg.1776) and (kb|g.3517.peg.428) and unknown gene and (kb|g.3517.peg.167) and (kb|g.3517.peg.1485) and (kb|g.3517.peg.1064) and (kb|g.3517.peg.2063) and (kb|g.3517.peg.1115) and (kb|g.3517.peg.1071) and ((kb|g.3517.peg.1548) or (kb|g.3517.peg.2097)) and ((kb|g.3517.peg.1928) or (kb|g.3517.peg.2182)) and (kb|g.3517.peg.1296) and (kb|g.3517.peg.1036) and (kb|g.3517.peg.1077)

117. anteisoheptadecanoyl-lipoteichoic acid synthesis (n=24), linked, N-acetylglucosamine substituted (rxn10311_c0), EC 2.7.8.-
   24 UDP-N-acetylglucosamine + Anteisoheptadecanoyllipoteichoic acid (n=24), linked, unsubstituted <=> 24 UDP + Anteisoheptadecanoyllipoteichoic acid (n=24), linked, N-acetyl-D-glucosamine  (cytosol_0)
   Genes: kb|g.3517.peg.875

118. DNA replication (rxn13783_c0)
   => DNA replication  (cytosol_0)
   Genes: (kb|g.3517.peg.1530) and (kb|g.3517.peg.1564) and unknown genes and (kb|g.3517.peg.104) and ((kb|g.3517.peg.161) or (kb|g.3517.peg.844)) and unknown genes and ((kb|g.3517.peg.1058) or (kb|g.3517.peg.1527) or (kb|g.3517.peg.834) or (kb|g.3517.peg.658)) and unknown gene and (kb|g.3517.peg.1364) and unknown gene and (kb|g.3517.peg.653) and (kb|g.3517.peg.1129) and (kb|g.3517.peg.1232) and (kb|g.3517.peg.1927) and (kb|g.3517.peg.818) and (kb|g.3517.peg.1235) and (kb|g.3517.peg.1426) and unknown gene and (kb|g.3517.peg.355) and (kb|g.3517.peg.98)

119. Lysophospholipase L2 (2-acylglycerophosphoglycerol, n-C14:1) (rxn08847_c0), EC 3.1.1.5
   H2O + 2-Acyl-sn-glycero-3-phosphoglycerol tetradec-7-enoyl => H+ + Glycerophosphoglycerol + tetradecenoate  (cytosol_0)
   Genes: kb|g.3517.peg.1340

120. 1-octadec-7-enoyl-sn-glycerol 3-phosphate O-acyltransferase (n-C18:1) (rxn08089_c0), EC 2.3.1.51
   Octadecenoyl-ACP + 1-octadec-11-enoyl-sn-glycerol 3-phosphate => ACP + 1,2-dioctadec-11-enoyl-sn-glycerol 3-phosphate  (cytosol_0)
   Genes: (kb|g.3517.peg.255) or (kb|g.3517.peg.1938)

121. 1-octadecanoyl-sn-glycerol 3-phosphate O-acyltransferase (n-C18:0) (rxn08088_c0), EC 2.3.1.51
   Octadecanoyl-ACP + 1-octadecanoyl-sn-glycerol 3-phosphate <=> ACP + 1,2-dioctadecanoyl-sn-glycerol 3-phosphate  (cytosol_0)
   Genes: (kb|g.3517.peg.255) or (kb|g.3517.peg.1938)

122. 1-tetradecanoyl-sn-glycerol 3-phosphate O-acyltransferase (n-C14:0) (rxn08084_c0), EC 2.3.1.51
   Myristoyl-ACP + 1-tetradecanoyl-sn-glycerol 3-phosphate <=> ACP + 1,2-ditetradecanoyl-sn-glycerol 3-phosphate  (cytosol_0)
   Genes: (kb|g.3517.peg.255) or (kb|g.3517.peg.1938)